even iso-branched-chain fatty acid biosynthesis in Bifidobacterium animalis
Subsystem of YL2 (AGStecher/OMM12-Resource), a genome-scale metabolic model of Bifidobacterium animalis. It holds 44 reactions and 4 genes.

reaction | equation | compartment | EC | gene rule | PMID
L-Leucine:2-oxoglutarate aminotransferase | 2-Oxoglutarate + L-Leucine ⇌ L-Glutamate + 4MOP | cytosol | 2.6.1.42 | QQQ90112_1 | -
L-Valine:2-oxoglutarate aminotransferase | 2-Oxoglutarate + L-Valine ⇌ L-Glutamate + 3-Methyl-2-oxobutanoate | cytosol | 2.6.1.42 | QQQ90112_1 | -
L-Isoleucine:2-oxoglutarate aminotransferase | 2-Oxoglutarate + L-Isoleucine ⇌ L-Glutamate + 3MOP | cytosol | 2.6.1.42 | QQQ90112_1 | -
(S)-3-methyl-2-oxopentanoate:NAD+ 2-oxidoreductase (CoA-methylbutanoylating) | NAD + CoA + 3MOP → CO2 + NADH + 2-Methylbutyryl-CoA | cytosol | 1.2.1.25 | QQQ90270_1 | -
3-methyl-2-oxobutanoate:NAD+ oxidoreductase (CoA-mehtylpropanoylating) | NAD + CoA + 3-Methyl-2-oxobutanoate → CO2 + NADH + Isobutyryl-CoA | cytosol | 1.2.1.25 | QQQ90270_1 | -
4-methyl-2-oxopentanoate:NAD+ oxidoreductase (CoA-mehtylpropanoylating) | NAD + CoA + 4MOP → CO2 + NADH + Isovaleryl-CoA | cytosol | 1.2.1.25 | QQQ90270_1 | -
Butyryl-[acyl-carrier protein]:malonyl-CoA C-acyltransferase(decarboxylating, oxoacyl- and enoyl-reducing) | H+ + NADH + But-2-enoyl-[acyl-carrier protein] → NAD + Butyryl-ACP | cytosol | 2.3.1.86 | QQQ90614_1 | -
butyryl-[acyl-carrier protein]:malonyl-[acyl-carrier-protein] C-acyltransferase (decarboxylating) | H+ + Butyryl-ACP + Malonyl-acyl-carrierprotein- → CO2 + 3-Oxohexanoyl-[acp] + ACP | cytosol | 2.3.1.86 | QQQ90614_1 | -
(3R)-3-Hydroxyhexanoyl-[acyl-carrier-protein]:NADP+ oxidoreductase | NADP + D-3-Hydroxyhexanoyl-[acp] ⇌ H+ + NADPH + 3-Oxohexanoyl-[acp] | cytosol | 2.3.1.86 | QQQ90614_1 | -
Dodecanoyl-[acyl-carrier protein]:malonyl-CoA C-acyltransferase(decarboxylating, oxoacyl- and enoyl-reducing) | H+ + NADH + (2E)-Dodecenoyl-[acp] → NAD + Dodecanoyl-ACP | cytosol | 2.3.1.86 | QQQ90614_1 | -
dodecanoyl-[acyl-carrier-protein]:malonyl-[acyl-carrier-protein] C-acyltransferase (decarboxylating) | H+ + Dodecanoyl-ACP + Malonyl-acyl-carrierprotein- → CO2 + 3-oxotetradecanoyl-acp + ACP | cytosol | 2.3.1.86 | QQQ90614_1 | -
(3R)-3-Hydroxytetradecanoyl-[acyl-carrier-protein]:NADP+ oxidoreductase | NADP + HMA ⇌ H+ + NADPH + 3-oxotetradecanoyl-acp | cytosol | 2.3.1.86 | QQQ90614_1 | -
Dodecanoyl-[acyl-carrier-protein] hydrolase | H2O + Dodecanoyl-ACP → H+ + ACP + ddca | cytosol | 3.1.2.21 | QQQ90002_1 | -
(3R)-3-Hydroxybutanoyl-[acyl-carrier-protein] hydro-lyase | D-3-Hydroxyhexanoyl-[acp] ⇌ H2O + (2E)-Hexenoyl-[acp] | cytosol | 2.3.1.86 | QQQ90614_1 | -
Hexanoyl-[acyl-carrier protein]:malonyl-CoA C-acyltransferase(decarboxylating, oxoacyl- and enoyl-reducing) | H+ + NADH + (2E)-Hexenoyl-[acp] → NAD + Hexanoyl-ACP | cytosol | 2.3.1.86 | QQQ90614_1 | -
hexanoyl-[acyl-carrier protein]:malonyl-[acyl-carrier-protein] C-acyltransferase (decarboxylating) | H+ + Hexanoyl-ACP + Malonyl-acyl-carrierprotein- → CO2 + 3-oxooctanoyl-acp + ACP | cytosol | 2.3.1.86 | QQQ90614_1 | -
(3R)-3-Hydroxyoctanoyl-[acyl-carrier-protein]:NADP+ oxidoreductase | NADP + (R)-3-Hydroxyoctanoyl-[acyl-carrier protein] ⇌ H+ + NADPH + 3-oxooctanoyl-acp | cytosol | 2.3.1.86 | QQQ90614_1 | -
Hexanoyl-[acyl-carrier protein]:oxoacyl- and enoyl-reducing and thioester-hydrolysing) | H+ + NADPH + (2E)-Hexenoyl-[acp] → NADP + Hexanoyl-ACP | cytosol | 2.3.1.86, 2.3.1.85 | QQQ90614_1 | -
(3R)-3-Hydroxypalmitoyl-[acyl-carrier-protein] hydro-lyase | R-3-hydroxypalmitoyl-acyl-carrierprotein- ⇌ H2O + (2E)-Hexadecenoyl-[acp] | cytosol | 2.3.1.86 | QQQ90614_1 | -
Hexadecanoyl-[acyl-carrier protein]:malonyl-CoA C-acyltransferase(decarboxylating, oxoacyl- and enoyl-reducing) | H+ + NADH + (2E)-Hexadecenoyl-[acp] → NAD + hexadecanoyl-acp | cytosol | 2.3.1.86 | QQQ90614_1 | -
Hexadecanoyl-[acyl-carrier protein:malonyl-CoA C-acyltransferase(decarboxylating, oxoacyl- and enoyl-reducing and thioester-hydrolysing) | H+ + NADPH + (2E)-Hexadecenoyl-[acp] → NADP + hexadecanoyl-acp | cytosol | 2.3.1.86, 2.3.1.85 | QQQ90614_1 | -
(3R)-3-Hydroxybutanoyl-[acyl-carrier-protein] hydro-lyase | (R)-3-Hydroxyoctanoyl-[acyl-carrier protein] → H2O + (2E)-Octenoyl-[acp] | cytosol | 2.3.1.86 | QQQ90614_1 | -
Octanoyl-[acyl-carrier protein]:malonyl-CoA C-acyltransferase(decarboxylating, oxoacyl- and enoyl-reducing) | H+ + NADH + (2E)-Octenoyl-[acp] → NAD + Octanoyl-ACP | cytosol | 2.3.1.86 | QQQ90614_1 | -
Octanoyl-[acyl-carrier protein]:malonyl-[acyl-carrier-protein] C-acyltransferase (decarboxylating) | H+ + Octanoyl-ACP + Malonyl-acyl-carrierprotein- → CO2 + 3-oxodecanoyl-acp + ACP | cytosol | 2.3.1.86 | QQQ90614_1 | -
(3R)-3-Hydroxydecanoyl-[acyl-carrier-protein]:NADP+ oxidoreductase | H+ + NADPH + 3-oxodecanoyl-acp → NADP + (R)-3-Hydroxydecanoyl-[acyl-carrier protein] | cytosol | 2.3.1.86 | QQQ90614_1 | -
(3R)-3-Hydroxybutanoyl-[acyl-carrier-protein] hydro-lyase | (R)-3-Hydroxydecanoyl-[acyl-carrier protein] ⇌ H2O + (2E)-Decenoyl-[acp] | cytosol | 2.3.1.86 | QQQ90614_1 | -
Decanoyl-[acyl-carrier protein]:malonyl-CoA C-acyltransferase(decarboxylating, oxoacyl- and enoyl-reducing) | H+ + NADH + (2E)-Decenoyl-[acp] → NAD + Decanoyl-ACP | cytosol | 2.3.1.86 | QQQ90614_1 | -
Decanoyl-[acyl-carrier protein]:malonyl-[acyl-carrier-protein] C-acyltransferase (decarboxylating) | H+ + Decanoyl-ACP + Malonyl-acyl-carrierprotein- → CO2 + 3-oxododecanoyl-acp + ACP | cytosol | 2.3.1.86 | QQQ90614_1 | -
(3R)-3-Hydroxydodecanoyl-[acyl-carrier-protein]:NADP+ oxidoreductase | NADP + D-3-Hydroxydodecanoyl-[acp] ⇌ H+ + NADPH + 3-oxododecanoyl-acp | cytosol | 2.3.1.86 | QQQ90614_1 | -
fatty-acyl-ACP hydrolase | H2O + Decanoyl-ACP → H+ + ACP + Decanoate | cytosol | 3.1.2.14 | - | -
Decanoyl-[acyl-carrier protein]:malonyl-CoA C-acyltransferase(decarboxylating, oxoacyl- and enoyl-reducing and thioester-hydrolysing) | H+ + NADPH + (2E)-Decenoyl-[acp] → NADP + Decanoyl-ACP | cytosol | 2.3.1.86, 2.3.1.85 | QQQ90614_1 | -
fatty-acyl-ACP hydrolase | H2O + Octanoyl-ACP → H+ + ACP + octanoate | cytosol | 3.1.2.14 | - | -
Octanoyl-[acyl-carrier protein]:malonyl-CoA C-acyltransferase(decarboxylating, oxoacyl- and enoyl-reducing and thioester-hydrolysing) | H+ + NADPH + (2E)-Octenoyl-[acp] → NADP + Octanoyl-ACP | cytosol | 2.3.1.86, 2.3.1.85 | QQQ90614_1 | -
(3R)-3-Hydroxypalmitoyl-[acyl-carrier-protein] hydro-lyase | HMA ⇌ H2O + (2E)-Tetradecenoyl-[acp] | cytosol | 2.3.1.86 | QQQ90614_1 | -
Tetradecanoyl-[acyl-carrier protein]:malonyl-CoA C-acyltransferase(decarboxylating, oxoacyl- and enoyl-reducing) | H+ + NADH + (2E)-Tetradecenoyl-[acp] → NAD + Myristoyl-ACP | cytosol | 2.3.1.86 | QQQ90614_1 | -
Tetradecanoyl-[acyl-carrier protein]:malonyl-[acyl-carrier-protein] C-acyltransferase (decarboxylating) | H+ + Myristoyl-ACP + Malonyl-acyl-carrierprotein- → CO2 + 3-oxohexadecanoyl-acp + ACP | cytosol | 2.3.1.86 | QQQ90614_1 | -
(3R)-3-Hydroxypalmitoyl-[acyl-carrier-protein]:NADP+ oxidoreductase | NADP + R-3-hydroxypalmitoyl-acyl-carrierprotein- ⇌ H+ + NADPH + 3-oxohexadecanoyl-acp | cytosol | 2.3.1.86 | QQQ90614_1 | -
fatty-acyl-ACP hydrolase | H2O + Myristoyl-ACP → H+ + ACP + Myristic acid | cytosol | 3.1.2.14 | - | -
Tetradecanoyl-[acyl-carrier protein]:malonyl-CoA C-acyltransferase(decarboxylating, oxoacyl- and enoyl-reducing and thioester-hydrolysing) | H+ + NADPH + (2E)-Tetradecenoyl-[acp] → NADP + Myristoyl-ACP | cytosol | 2.3.1.86, 2.3.1.85 | QQQ90614_1 | -
(3R)-3-Hydroxybutanoyl-[acyl-carrier protein]:NADP+ oxidoreductase | NADP + (R)-3-Hydroxybutanoyl-[acyl-carrier protein] ⇌ H+ + NADPH + Acetoacetyl-ACP | cytosol | 2.3.1.86 | QQQ90614_1 | -
Acyl-[acyl-carrier-protein]:malonyl-[acyl-carrier-protein] C-acyltransferase (decarboxylating) | H+ + Malonyl-acyl-carrierprotein- + Acetyl-ACP → CO2 + Acetoacetyl-ACP + ACP | cytosol | 2.3.1.86 | QQQ90614_1 | -
Dodecanoyl-[acyl-carrier protein]: malonyl-CoA C-acyltransferase(decarboxylating, oxoacyl- and enoyl-reducing and thioester-hydrolysing) | H+ + NADPH + (2E)-Dodecenoyl-[acp] → NADP + Dodecanoyl-ACP | cytosol | 2.3.1.86, 2.3.1.85 | QQQ90614_1 | -
fatty-acyl-ACP hydrolase | H2O + Octadecanoyl-ACP → H+ + ACP + ocdca | cytosol | 3.1.2.14 | - | -
RXN-9548 | H2O + Stearoyl-[acyl-carrier protein] → H+ + ACP + ocdca | cytosol | 3.1.2.14 | - | -

Genes: QQQ90112_1, QQQ90270_1, QQQ90614_1, QQQ90002_1